# Metabolic pathways - Nocardia gipuzkoensis (part 4 of 10)
KEGG pathway ngp01100
Organism: Nocardia gipuzkoensis (Prokaryotes > Bacteria > Actinomycetota > Nocardia)
The steps and any description are KEGG's general ones. This genome's genes are matched to them by orthology.
Only part of this genome's gene assignments is listed here.

Galactofuranan biosynthesis, decaprenyl phosphate + UDP-GlcNAc (+ dTDP-Rha/UDP-Galf) => GL-5 (module M00888, complete in this genome):
3. Rhamnosyl-N-acetyl-glucosaminyl-decaprenyl diphosphate + UDP-alpha-D-galactofuranose <=> Glycolipid 3. UDP-alpha-D-galactofuranose + Rhamnosyl-N-acetyl-glucosaminyl-decaprenyl diphosphate <=> UDP + Glycolipid 3 (R12078, EC 2.4.1.287). Catalysed by rhamnopyranosyl-N-acetylglucosaminyl-diphospho-decaprenol beta-1,3/1,4-galactofuranosyltransferase: LTT66_13780.
4. Glycolipid 3 <=> Glycolipid 4. UDP-alpha-D-galactofuranose + Glycolipid 3 <=> UDP + Glycolipid 4 (R12079, EC 2.4.1.287). Catalysed by rhamnopyranosyl-N-acetylglucosaminyl-diphospho-decaprenol beta-1,3/1,4-galactofuranosyltransferase: LTT66_13780.
5. Glycolipid 4 <=> Glycolipid 5. UDP-alpha-D-galactofuranose + Glycolipid 4 <=> UDP + Glycolipid 5 (R12080, EC 2.4.1.288). Catalysed by galactofuranosylgalactofuranosylrhamnosyl-N-acetylglucosaminyl-diphospho-decaprenol beta-1,5/1,6-galactofuranosyltransferase: LTT66_13515, LTT66_13760.

GABA (gamma-Aminobutyrate) shunt (module M00027, complete in this genome):
1. L-Glutamate <=> 4-Aminobutanoate. L-Glutamate <=> 4-Aminobutanoate + CO2 (R00261, EC 4.1.1.15). Catalysed by glutamate decarboxylase: LTT66_15965.
2. 4-Aminobutanoate <=> Succinate semialdehyde. 4-Aminobutanoate + 2-Oxoglutarate <=> Succinate semialdehyde + L-Glutamate (R01648, EC 2.6.1.19). Catalysed by 4-aminobutyrate aminotransferase: LTT66_23880.
3. Succinate semialdehyde <=> Succinate. Succinate semialdehyde + NAD+ + H2O <=> Succinate + NADH + H+ (R00713, EC 1.2.1.16). Catalysed by succinate-semialdehyde dehydrogenase / glutarate-semialdehyde dehydrogenase: LTT66_17225, LTT66_23885, LTT66_26520, LTT66_30430, LTT66_35090. Alternatively: Succinate semialdehyde + NADP+ + H2O <=> Succinate + NADPH + H+ (R00714, EC 1.2.1.16, 1.2.1.79). Catalysed by succinate-semialdehyde dehydrogenase / glutarate-semialdehyde dehydrogenase: LTT66_17225, LTT66_23885, LTT66_26520, LTT66_30430, LTT66_35090.

Methionine degradation (module M00035, complete in this genome):
1. L-Methionine <=> S-Adenosyl-L-methionine. Orthophosphate + Diphosphate + S-Adenosyl-L-methionine <=> ATP + L-Methionine + H2O (R00177, EC 2.5.1.6). Catalysed by S-adenosylmethionine synthetase: metK (LTT66_25580).
2. S-Adenosyl-L-methionine <=> S-Adenosyl-L-homocysteine. S-Adenosyl-L-methionine + DNA cytosine <=> S-Adenosyl-L-homocysteine + 5-Methylcytosine in DNA (R04858, EC 2.1.1.37). Catalysed by DNA (cytosine-5)-methyltransferase 1: LTT66_13890, dcm (LTT66_22730).
3. S-Adenosyl-L-homocysteine <=> L-Homocysteine. S-Adenosyl-L-homocysteine + H2O <=> Adenosine + L-Homocysteine (R00192, EC 3.13.2.1). Catalysed by adenosylhomocysteinase: ahcY (LTT66_19810).
4. L-Serine + L-Homocysteine <=> L-Cystathionine. L-Serine + L-Homocysteine <=> L-Cystathionine + H2O (R01290, EC 4.2.1.22). Catalysed by cystathionine beta-synthase: LTT66_17810, LTT66_18510.

Adenine ribonucleotide biosynthesis, IMP => ADP,ATP (module M00049, complete in this genome):
1. IMP <=> N6-(1,2-Dicarboxyethyl)-AMP. GTP + IMP + L-Aspartate <=> GDP + Orthophosphate + N6-(1,2-Dicarboxyethyl)-AMP (R01135, EC 6.3.4.4). Catalysed by adenylosuccinate synthase: LTT66_10045, LTT66_25180.
2. N6-(1,2-Dicarboxyethyl)-AMP <=> AMP. N6-(1,2-Dicarboxyethyl)-AMP <=> Fumarate + AMP (R01083, EC 4.3.2.2). Catalysed by adenylosuccinate lyase: purB.
3. AMP <=> ADP. ATP + AMP <=> 2 ADP (R00127, EC 2.7.4.3). Catalysed by adenylate kinase: LTT66_07585, LTT66_34455.
4. ADP <=> ATP. ATP + NDP <=> ADP + Nucleoside triphosphate (R00331, EC 2.7.4.6). Catalysed by nucleoside-diphosphate kinase: ndk.

UDP-Glc biosynthesis, Glc => UDP-Glc (module M00549, complete in this genome):
1. alpha-D-Glucose <=> alpha-D-Glucose 6-phosphate. Reaction R01786 (LTT66_02670, LTT66_04880, LTT66_08905, LTT66_09280), as in step 1 of module M00001. Alternatively: Reaction R02189 (LTT66_24720), as in step 1 of module M00001.
2. alpha-D-Glucose 6-phosphate <=> D-Glucose 1-phosphate. D-Glucose 1-phosphate <=> alpha-D-Glucose 6-phosphate (R00959, EC 5.4.2.2). Catalysed by phosphoglucomutase: pgm (LTT66_21055).
3. D-Glucose 1-phosphate <=> UDP-glucose. UTP + D-Glucose 1-phosphate <=> Diphosphate + UDP-glucose (R00289, EC 2.7.7.9). Catalysed by UTP--glucose-1-phosphate uridylyltransferase: LTT66_02345, LTT66_17440.

Glycine cleavage system (module M00621, complete in this genome):
1. Glycine + Lipoylprotein <=> [Protein]-S8-aminomethyldihydrolipoyllysine + CO2 (R03425, EC 1.4.4.2). Catalysed by glycine cleavage system P protein (glycine dehydrogenase): gcvP (LTT66_35990).
2. [Protein]-S8-aminomethyldihydrolipoyllysine + Tetrahydrofolate <=> Dihydrolipoylprotein + 5,10-Methylenetetrahydrofolate + Ammonia (R04125, EC 2.1.2.10). Catalysed by glycine cleavage system T protein (aminomethyltransferase): gcvT (LTT66_02860).
3. Dihydrolipoylprotein <=> Lipoylprotein. Dihydrolipoylprotein + NAD+ <=> Lipoylprotein + NADH + H+ (R03815, EC 1.8.1.4). Catalysed by dihydrolipoyl dehydrogenase: lpdA.
4. From the substrate of step 2: Glycine + Tetrahydrofolate <=> Ammonia + 5,10-Methylenetetrahydrofolate. Glycine + Tetrahydrofolate + NAD+ <=> 5,10-Methylenetetrahydrofolate + Ammonia + CO2 + NADH + H+ (R01221, EC 1.4.1.27). Catalysed by glycine cleavage system P protein (glycine dehydrogenase): gcvP; dihydrolipoyl dehydrogenase: lpdA; glycine cleavage system T protein (aminomethyltransferase): gcvT; glycine cleavage system H protein: gcvH (LTT66_36020).

Leucine biosynthesis, 2-oxoisovalerate => 2-oxoisocaproate (module M00432, complete in this genome):
1. 3-Methyl-2-oxobutanoic acid + Acetyl-CoA <=> alpha-Isopropylmalate. alpha-Isopropylmalate + CoA <=> Acetyl-CoA + 3-Methyl-2-oxobutanoic acid + H2O (R01213, EC 2.3.3.13). Catalysed by 2-isopropylmalate synthase: leuA (LTT66_14245), LTT66_36235.
2. alpha-Isopropylmalate => (2R,3S)-3-Isopropylmalate. alpha-Isopropylmalate <=> 2-Isopropylmaleate + H2O (R03968, EC 4.2.1.33). Catalysed by 3-isopropylmalate/(R)-2-methylmalate dehydratase large subunit: leuC (LTT66_22895); 3-isopropylmalate/(R)-2-methylmalate dehydratase small subunit: leuD (LTT66_22900). Then: (2R,3S)-3-Isopropylmalate <=> 2-Isopropylmaleate + H2O (R04001, EC 4.2.1.33). Catalysed by 3-isopropylmalate/(R)-2-methylmalate dehydratase large subunit: leuC; 3-isopropylmalate/(R)-2-methylmalate dehydratase small subunit: leuD.
3. (2R,3S)-3-Isopropylmalate <=> 4-Methyl-2-oxopentanoate. (2R,3S)-3-Isopropylmalate + NAD+ <=> (2S)-2-Isopropyl-3-oxosuccinate + NADH + H+ (R04426, EC 1.1.1.85). Catalysed by 3-isopropylmalate dehydrogenase: LTT66_01710, LTT66_22850. Then: 4-Methyl-2-oxopentanoate + CO2 <=> (2S)-2-Isopropyl-3-oxosuccinate (R01652). Non-enzymatic.

dTDP-L-Rha biosynthesis, Glc-1P => dTDP-L-Rha (module M00793, complete in this genome):
1. D-Glucose 1-phosphate <=> dTDP-glucose. dTTP + D-Glucose 1-phosphate <=> Diphosphate + dTDP-glucose (R02328, EC 2.7.7.24). Catalysed by glucose-1-phosphate thymidylyltransferase: rfbA (LTT66_13725).
2. dTDP-glucose <=> dTDP-4-oxo-6-deoxy-D-glucose. dTDP-glucose <=> dTDP-4-oxo-6-deoxy-D-glucose + H2O (R06513, EC 4.2.1.46). Catalysed by dTDP-glucose 4,6-dehydratase: rfbB (LTT66_13740).
3. dTDP-4-oxo-6-deoxy-D-glucose <=> dTDP-4-dehydro-beta-L-rhamnose (R06514, EC 5.1.3.13). Catalysed by dTDP-4-dehydrorhamnose 3,5-epimerase: LTT66_13720.
4. dTDP-4-dehydro-beta-L-rhamnose <=> dTDP-L-rhamnose. dTDP-L-rhamnose + NADP+ <=> dTDP-4-dehydro-beta-L-rhamnose + NADPH + H+ (R02777, EC 1.1.1.133). Catalysed by dTDP-4-dehydrorhamnose reductase: rfbD (LTT66_19685).

Glycogen biosynthesis, glucose-1P => glycogen/starch (module M00854, complete in this genome):
1. D-Glucose 1-phosphate <=> UDP-glucose. Reaction R00289 (LTT66_02345, LTT66_17440), as in step 3 of module M00549.
2. UDP-glucose <=> Amylose. UDP-glucose + Amylose <=> UDP + Amylose (R00292, EC 2.4.1.11). Catalysed by glycogen synthase: LTT66_22325.
3. From the substrate of step 1: D-Glucose 1-phosphate <=> ADP-glucose. ATP + D-Glucose 1-phosphate <=> Diphosphate + ADP-glucose (R00948, EC 2.7.7.27). Catalysed by glucose-1-phosphate adenylyltransferase: glgC (LTT66_19190).
4. ADP-glucose <=> Amylose. Reaction R02421.
5. Amylose <=> Starch (R02110, EC 2.4.1.18). Catalysed by 1,4-alpha-glucan branching enzyme: glgB (LTT66_05975); 1,4-alpha-glucan branching enzyme: LTT66_22330.

Lipoic acid biosynthesis, plants and bacteria, octanoyl-ACP => dihydrolipoyl-E2/H (module M00881, complete in this genome):
1. Octanoyl-[acp] <=> [Lipoyl-carrier protein E2]-N6-octanoyl-L-lysine. Octanoyl-[acp] + Lipoyl-carrier protein E2 <=> [Lipoyl-carrier protein E2]-N6-octanoyl-L-lysine + Acyl-carrier protein (R12427, EC 2.3.1.181). Catalysed by lipoyl(octanoyl) transferase: lipB (LTT66_02900).
2. [Lipoyl-carrier protein E2]-N6-octanoyl-L-lysine <=> Enzyme N6-(dihydrolipoyl)lysine. [Lipoyl-carrier protein E2]-N6-octanoyl-L-lysine + [Fe-S] cluster scaffold protein carrying a [4Fe-4S]2+ cluster + 2 S-Adenosyl-L-methionine + 2 Reduced [2Fe-2S] ferredoxin + 8 H+ <=> Enzyme N6-(dihydrolipoyl)lysine + [Fe-S] cluster scaffold protein + 2 Hydrogen sulfide + 4 Fe2+ + 2 L-Methionine + 2 5'-Deoxyadenosine + 2 Oxidized [2Fe-2S] ferredoxin (R12423, EC 2.8.1.8). Catalysed by lipoyl synthase: lipA (LTT66_02905).
3. From the substrate of step 1: Octanoyl-[acp] <=> [Glycine cleavage system H]-N6-octanoyl-L-lysine. Octanoyl-[acp] + Glycine cleavage system H <=> [Glycine cleavage system H]-N6-octanoyl-L-lysine + Acyl-carrier protein (R12428, EC 2.3.1.181). Catalysed by lipoyl(octanoyl) transferase: lipB.
4. [Glycine cleavage system H]-N6-octanoyl-L-lysine <=> Dihydrolipoylprotein. [Glycine cleavage system H]-N6-octanoyl-L-lysine + [Fe-S] cluster scaffold protein carrying a [4Fe-4S]2+ cluster + 2 S-Adenosyl-L-methionine + 2 Reduced [2Fe-2S] ferredoxin + 8 H+ <=> Dihydrolipoylprotein + [Fe-S] cluster scaffold protein + 2 Hydrogen sulfide + 4 Fe2+ + 2 L-Methionine + 2 5'-Deoxyadenosine + 2 Oxidized [2Fe-2S] ferredoxin (R12424, EC 2.8.1.8). Catalysed by lipoyl synthase: lipA.

Serine biosynthesis, glycerate-3P => serine (module M00020, complete in this genome):
1. 3-Phospho-D-glycerate <=> 3-Phosphonooxypyruvate. 3-Phospho-D-glycerate + NAD+ <=> 3-Phosphonooxypyruvate + NADH + H+ (R01513, EC 1.1.1.95). Catalysed by D-3-phosphoglycerate dehydrogenase / 2-oxoglutarate reductase: serA (LTT66_12530), serA (LTT66_22845).
2. 3-Phosphonooxypyruvate <=> O-Phospho-L-serine. O-Phospho-L-serine + 2-Oxoglutarate <=> 3-Phosphonooxypyruvate + L-Glutamate (R04173, EC 2.6.1.52). Catalysed by phosphoserine aminotransferase: serC (LTT66_16565).
3. O-Phospho-L-serine <=> L-Serine. O-Phospho-L-serine + H2O <=> L-Serine + Orthophosphate (R00582, EC 3.1.3.3). Catalysed by phosphoserine phosphatase: serB (LTT66_22265).

C10-C20 isoprenoid biosynthesis, bacteria (module M00364, complete in this genome):
1. Dimethylallyl diphosphate + Isopentenyl diphosphate <=> Geranyl diphosphate. Dimethylallyl diphosphate + Isopentenyl diphosphate <=> Diphosphate + Geranyl diphosphate (R01658, EC 2.5.1.1). Catalysed by geranylgeranyl diphosphate synthase, type I: LTT66_02550, LTT66_28905.
2. Geranyl diphosphate + Isopentenyl diphosphate <=> trans,trans-Farnesyl diphosphate. Geranyl diphosphate + Isopentenyl diphosphate <=> Diphosphate + trans,trans-Farnesyl diphosphate (R02003, EC 2.5.1.10). Catalysed by geranylgeranyl diphosphate synthase, type I: LTT66_02550, LTT66_28905.
3. trans,trans-Farnesyl diphosphate + Isopentenyl diphosphate <=> Geranylgeranyl diphosphate. trans,trans-Farnesyl diphosphate + Isopentenyl diphosphate <=> Diphosphate + Geranylgeranyl diphosphate (R02061, EC 2.5.1.29). Catalysed by geranylgeranyl diphosphate synthase, type I: LTT66_02550, LTT66_28905.

Proline biosynthesis, glutamate => proline (module M00015, complete in this genome):
1. L-Glutamate <=> L-Glutamyl 5-phosphate. ATP + L-Glutamate <=> ADP + L-Glutamyl 5-phosphate (R00239, EC 2.7.2.11). Catalysed by glutamate 5-kinase: proB (LTT66_04435).
2. L-Glutamyl 5-phosphate <=> L-Glutamate 5-semialdehyde. L-Glutamate 5-semialdehyde + Orthophosphate + NADP+ <=> L-Glutamyl 5-phosphate + NADPH + H+ (R03313, EC 1.2.1.41). Catalysed by glutamate-5-semialdehyde dehydrogenase: LTT66_04325.
3. L-Glutamate 5-semialdehyde <=> (S)-1-Pyrroline-5-carboxylate. L-Glutamate 5-semialdehyde <=> (S)-1-Pyrroline-5-carboxylate + H2O (R03314). Non-enzymatic.
4. (S)-1-Pyrroline-5-carboxylate <=> L-Proline. L-Proline + NADP+ <=> (S)-1-Pyrroline-5-carboxylate + NADPH + H+ (R01251, EC 1.5.1.2). Catalysed by pyrroline-5-carboxylate reductase: proC (LTT66_08830).

Acylglycerol degradation (module M00098, complete in this genome):
1. Triacylglycerol <=> 1,2-Diacyl-sn-glycerol. Triacylglycerol + H2O <=> 1,2-Diacyl-sn-glycerol + Fatty acid (R02250, EC 3.1.1.3). Catalysed by triacylglycerol lipase: LTT66_05850, LTT66_15115.
2. 1,2-Diacyl-sn-glycerol <=> 1-Acylglycerol. 1,2-Diacyl-sn-glycerol + H2O <=> 1-Acylglycerol + Fatty acid (R02687, EC 3.1.1.3). Catalysed by triacylglycerol lipase: LTT66_05850, LTT66_15115.
3. 1-Acylglycerol <=> Glycerol. 1-Acylglycerol + H2O <=> Glycerol + Fatty acid (R01351, EC 3.1.1.23). Catalysed by acylglycerol lipase: LTT66_03070.

Propanoyl-CoA metabolism, propanoyl-CoA => succinyl-CoA (module M00741, complete in this genome):
1. Propanoyl-CoA <=> (S)-Methylmalonyl-CoA. ATP + Propanoyl-CoA + HCO3- <=> ADP + Orthophosphate + (S)-Methylmalonyl-CoA (R01859, EC 6.4.1.3). Catalysed by acetyl-CoA/propionyl-CoA/long-chain acyl-CoA carboxylase, biotin carboxylase, biotin carboxyl carrier protein: LTT66_06515; acetyl-CoA/propionyl-CoA carboxylase carboxyl transferase subunit: LTT66_03325; propionyl-CoA/long-chain acyl-CoA carboxylase carboxyl transferase subunit: LTT66_06490.
2. (S)-Methylmalonyl-CoA <=> (R)-Methylmalonyl-CoA. (R)-Methylmalonyl-CoA <=> (S)-Methylmalonyl-CoA (R02765, EC 5.1.99.1). Catalysed by methylmalonyl-CoA/ethylmalonyl-CoA epimerase: mce (LTT66_05995).
3. (R)-Methylmalonyl-CoA <=> Succinyl-CoA (R00833, EC 5.4.99.2). Catalysed by methylmalonyl-CoA mutase: scpA (LTT66_35685), LTT66_35690; methylmalonyl-CoA mutase, N-terminal domain: LTT66_34430; methylmalonyl-CoA mutase, C-terminal domain: LTT66_34425.

Dissimilatory nitrate reduction, nitrate => ammonia (module M00530, complete in this genome):
1. Nitrate <=> Nitrite. Nitrite + Acceptor + H2O <=> Nitrate + Reduced acceptor (R00798, EC 1.7.99.-). Catalysed by nitrate reductase / nitrite oxidoreductase, alpha subunit: LTT66_20385; nitrate reductase / nitrite oxidoreductase, beta subunit: narH (LTT66_20380); nitrate reductase gamma subunit: narI (LTT66_20370). Alternatively: Nitrate + Hydroquinone <=> Nitrite + Quinone + H2O (R09497, EC 1.7.5.1). Catalysed by nitrate reductase / nitrite oxidoreductase, alpha subunit: LTT66_20385; nitrate reductase / nitrite oxidoreductase, beta subunit: narH; nitrate reductase gamma subunit: narI.
2. Nitrite <=> Ammonia. Ammonia + 3 NAD+ + 2 H2O <=> Nitrite + 3 NADH + 3 H+ (R00787, EC 1.7.1.15). Catalysed by nitrite reductase (NADH) large subunit: nirB (LTT66_20245); nitrite reductase (NADH) small subunit: nirD (LTT66_20250).

Pyruvate oxidation, pyruvate => acetyl-CoA (module M00307, complete in this genome):
1. Pyruvate + Thiamin diphosphate => 2-(alpha-Hydroxyethyl)thiamine diphosphate. Pyruvate + Thiamin diphosphate <=> 2-(alpha-Hydroxyethyl)thiamine diphosphate + CO2 (R00014, EC 1.2.4.1, 2.2.1.6). Catalysed by pyruvate dehydrogenase E1 component subunit alpha: pdhA (LTT66_32260); pyruvate dehydrogenase E1 component subunit beta: LTT66_32265; pyruvate dehydrogenase E1 component: aceE (LTT66_03350); acetolactate synthase I/II/III large subunit: LTT66_10875, LTT66_22650, LTT66_27605; acetolactate synthase I/III small subunit: ilvN.
2. 2-(alpha-Hydroxyethyl)thiamine diphosphate + Enzyme N6-(lipoyl)lysine <=> [Dihydrolipoyllysine-residue acetyltransferase] S-acetyldihydrolipoyllysine + Thiamin diphosphate (R03270, EC 1.2.4.1). Catalysed by pyruvate dehydrogenase E1 component subunit alpha: pdhA; pyruvate dehydrogenase E1 component subunit beta: LTT66_32265; pyruvate dehydrogenase E1 component: aceE.
3. [Dihydrolipoyllysine-residue acetyltransferase] S-acetyldihydrolipoyllysine => Acetyl-CoA + Enzyme N6-(dihydrolipoyl)lysine. Acetyl-CoA + Enzyme N6-(dihydrolipoyl)lysine <=> CoA + [Dihydrolipoyllysine-residue acetyltransferase] S-acetyldihydrolipoyllysine (R02569, EC 2.3.1.12). Catalysed by pyruvate dehydrogenase E2 component (dihydrolipoyllysine-residue acetyltransferase): sucB (LTT66_02885), LTT66_32270.
* Alternative to steps 1-3: Pyruvate <=> Acetyl-CoA. Pyruvate + CoA + NAD+ <=> Acetyl-CoA + CO2 + NADH + H+ (R00209, EC 1.2.1.104). Catalysed by pyruvate dehydrogenase E1 component subunit alpha: pdhA; pyruvate dehydrogenase E1 component subunit beta: LTT66_32265; pyruvate dehydrogenase E1 component: aceE; dihydrolipoyl dehydrogenase: lpdA; pyruvate dehydrogenase E2 component (dihydrolipoyllysine-residue acetyltransferase): sucB, LTT66_32270. Alternatively: 2 Reduced ferredoxin + Acetyl-CoA + CO2 + 2 H+ <=> 2 Oxidized ferredoxin + Pyruvate + CoA (R01196, EC 1.2.7.11). Catalysed by 2-oxoglutarate/2-oxoacid ferredoxin oxidoreductase subunit alpha: LTT66_25325; 2-oxoglutarate/2-oxoacid ferredoxin oxidoreductase subunit beta: LTT66_25320.
4. Enzyme N6-(dihydrolipoyl)lysine <=> Enzyme N6-(lipoyl)lysine. Reaction R07618 (lpdA), as in step 6 of module M00009.

Phosphatidylethanolamine (PE) biosynthesis, PA => PS => PE (module M00093, complete in this genome):
1. Phosphatidate <=> CDP-diacylglycerol. CTP + Phosphatidate <=> Diphosphate + CDP-diacylglycerol (R01799, EC 2.7.7.41). Catalysed by phosphatidate cytidylyltransferase: LTT66_23405.
2. CDP-diacylglycerol <=> Phosphatidylserine. CDP-diacylglycerol + L-Serine <=> CMP + Phosphatidylserine (R01800, EC 2.7.8.8). Catalysed by CDP-diacylglycerol---serine O-phosphatidyltransferase: LTT66_09545.
3. Phosphatidylserine <=> Phosphatidylethanolamine. Phosphatidylserine <=> Phosphatidylethanolamine + CO2 (R02055, EC 4.1.1.65). Catalysed by phosphatidylserine decarboxylase: LTT66_09550.

GDP-Man biosynthesis, Fru-6P => GDP-Man (module M01000, complete in this genome):
1. D-Fructose 6-phosphate <=> D-Mannose 6-phosphate. D-Mannose 6-phosphate <=> D-Fructose 6-phosphate (R00772, EC 5.3.1.8). Catalysed by mannose-6-phosphate isomerase: manA (LTT66_19740).
2. D-Mannose 6-phosphate <=> D-Mannose 1-phosphate (R01818, EC 5.4.2.8). Catalysed by phosphomannomutase: LTT66_06675, LTT66_19750.
3. D-Mannose 1-phosphate <=> GDP-mannose. GTP + D-Mannose 1-phosphate <=> Diphosphate + GDP-mannose (R00885, EC 2.7.7.13). Catalysed by mannose-1-phosphate guanylyltransferase: LTT66_19675.

Phosphate acetyltransferase-acetate kinase pathway, acetyl-CoA => acetate (module M00579, complete in this genome):
1. Acetyl-CoA <=> Acetyl phosphate. Acetyl-CoA + Orthophosphate <=> CoA + Acetyl phosphate (R00230, EC 2.3.1.8). Catalysed by phosphate acetyltransferase: pta (LTT66_09930).
2. Acetyl phosphate <=> Acetate. ATP + Acetate <=> ADP + Acetyl phosphate (R00315, EC 2.7.2.1). Catalysed by acetate kinase: LTT66_09925.

Proline degradation, proline => glutamate (module M00970, complete in this genome):
1. L-Proline <=> (S)-1-Pyrroline-5-carboxylate. L-Proline + Quinone <=> (S)-1-Pyrroline-5-carboxylate + Hydroquinone (R01253, EC 1.5.5.2). Catalysed by proline dehydrogenase: LTT66_00150.
2. (S)-1-Pyrroline-5-carboxylate <=> L-Glutamate 5-semialdehyde. L-Glutamate 5-semialdehyde <=> (S)-1-Pyrroline-5-carboxylate + H2O (R03314). Non-enzymatic.
3. L-Glutamate 5-semialdehyde <=> L-Glutamate. L-Glutamate 5-semialdehyde + NADP+ + H2O <=> L-Glutamate + NADPH + H+ (R13148, EC 1.2.1.88). Catalysed by 1-pyrroline-5-carboxylate dehydrogenase: pruA (LTT66_00145), pruA (LTT66_19045).

UDP-Galf biosynthesis, UDP-Glc => UDP-Galf (module M01004, complete in this genome):
1. UDP-glucose <=> UDP-alpha-D-galactose (R00291, EC 5.1.3.2). Catalysed by UDP-glucose 4-epimerase: LTT66_07890, LTT66_08815, galE (LTT66_24575), galE (LTT66_33090), galE (LTT66_33165).
2. UDP-alpha-D-galactose <=> UDP-alpha-D-galactofuranose (R00505, EC 5.4.99.9). Catalysed by UDP-galactopyranose mutase: glf (LTT66_13510).

Meromycolic acid biosynthesis, initiation and elongation FAS II (KasA and KasB) (module M00886, partly present):
1. Acetyl-CoA <=> Malonyl-CoA. Reaction R00742 (LTT66_00085, LTT66_26685, LTT66_00090, LTT66_26625, LTT66_06515, LTT66_03325), as in step 1 of module M00885.
2. Malonyl-CoA + Acyl-carrier protein <=> Malonyl-[acyl-carrier protein]. Reaction R01626 (LTT66_03340, LTT66_33260, LTT66_05205), as in step 2 of module M00885.
3. Long-chain acyl-CoA + Malonyl-[acyl-carrier protein] => Long-chain 3-oxoacyl-[acyl-carrier protein]. Reaction R13257 (LTT66_09560, LTT66_10155), as in step 3 of module M00885.
4. From the product of step 2: Long-chain acyl-[acyl-carrier protein] + Malonyl-[acyl-carrier protein] => Long-chain 3-oxoacyl-[acyl-carrier protein]. Reaction R13258 (LTT66_00620, LTT66_03330, LTT66_09725, LTT66_13895), as in step 4 of module M00885.
5. Long-chain 3-oxoacyl-[acyl-carrier protein] => Long-chain (3R)-3-hydroxyacyl-[acyl-carrier protein]. Reaction R13259 (LTT66_26265), as in step 5 of module M00885.
6. Long-chain (3R)-3-hydroxyacyl-[acyl-carrier protein] => Long-chain trans-2-enoyl-[acyl-carrier protein]. Reaction R13260 (LTT66_08445), as in step 6 of module M00885.
7. Long-chain trans-2-enoyl-[acyl-carrier protein] => Long-chain acyl-[acyl-carrier protein]. Reaction R13261 (fabI), as in step 7 of module M00885.
8. From the product of step 2: Very-long-chain acyl-[acyl-carrier protein] + Malonyl-[acyl-carrier protein] => Very-long-chain 3-oxoacyl-[acyl-carrier protein]. Reaction R13262 (LTT66_00620, LTT66_03330, LTT66_09725, LTT66_13895), as in step 8 of module M00885.
9. Very-long-chain 3-oxoacyl-[acyl-carrier protein] => Very-long-chain (3R)-3-hydroxyacyl-[acyl-carrier protein]. Reaction R13263 (LTT66_26265), as in step 9 of module M00885.
10. Very-long-chain (3R)-3-hydroxyacyl-[acyl-carrier protein] => Very-long-chain trans-2-enoyl-[acyl-carrier protein]. Reaction R13264 (LTT66_08445), as in step 10 of module M00885.
11. Very-long-chain trans-2-enoyl-[acyl-carrier protein] => Very-long-chain acyl-[acyl-carrier protein]. Reaction R13265 (fabI), as in step 11 of module M00885.
12. From the product of step 2: Ultra-long-chain mono-unsaturated acyl-[acyl-carrier protein] + Malonyl-[acyl-carrier protein] <=> Ultra-long-chain mono-unsaturated 3-oxo-fatty acyl-[acyl-carrier protein]. Reaction R13266 (LTT66_00620, LTT66_03330, LTT66_09725, LTT66_13895), as in step 12 of module M00885.
13. Ultra-long-chain mono-unsaturated 3-oxo-fatty acyl-[acyl-carrier protein] <=> Ultra-long-chain mono-unsaturated (3R)-3-hydroxyacyl-[acyl-carrier protein]. Reaction R13267 (LTT66_26265), as in step 13 of module M00885.
14. Ultra-long-chain mono-unsaturated (3R)-3-hydroxyacyl-[acyl-carrier protein] <=> Ultra-long-chain mono-unsaturated trans-2-enoyl-[acyl-carrier protein]. Reaction R13268 (LTT66_08445), as in step 14 of module M00885.
15. Ultra-long-chain mono-unsaturated trans-2-enoyl-[acyl-carrier protein] <=> Ultra-long-chain mono-unsaturated acyl-[acyl-carrier protein]. Reaction R13269 (fabI), as in step 15 of module M00885.
16. From the product of step 2: Ultra-long-chain di-unsaturated acyl-[acyl-carrier protein] + Malonyl-[acyl-carrier protein] <=> Ultra-long-chain di-unsaturated 3-oxo-fatty acyl-[acyl-carrier protein]. Reaction R13270.
17. Ultra-long-chain di-unsaturated 3-oxo-fatty acyl-[acyl-carrier protein] <=> Ultra-long-chain di-unsaturated (3R)-3-hydroxyacyl-[acyl-carrier protein]. Ultra-long-chain di-unsaturated (3R)-3-hydroxyacyl-[acyl-carrier protein] + NADP+ <=> Ultra-long-chain di-unsaturated 3-oxo-fatty acyl-[acyl-carrier protein] + NADPH + H+ (R13271, EC 1.1.1.-). Catalysed by meromycolic acid 3-oxoacyl-[acyl-carrier protein] reductase: LTT66_26265.
18. Ultra-long-chain di-unsaturated (3R)-3-hydroxyacyl-[acyl-carrier protein] <=> Ultra-long-chain di-unsaturated trans-2-enoyl-[acyl-carrier protein]. Reaction R13272.
19. Ultra-long-chain di-unsaturated trans-2-enoyl-[acyl-carrier protein] <=> Ultra-long-chain di-unsaturated acyl-[acyl-carrier protein]. Ultra-long-chain di-unsaturated acyl-[acyl-carrier protein] + NAD+ <=> Ultra-long-chain di-unsaturated trans-2-enoyl-[acyl-carrier protein] + NADH + H+ (R13273, EC 1.3.1.118). Catalysed by meromycolic acid enoyl-[acyl-carrier protein] reductase: fabI.

Reductive citrate cycle (Arnon-Buchanan cycle) (module M00173, partly present):
1. Acetyl-CoA <=> Pyruvate. Reaction R01196 (LTT66_25325, LTT66_25320), as in the alternative to steps 1-3 of module M00307.
2. Pyruvate <=> Phosphoenolpyruvate. ATP + Pyruvate + H2O <=> AMP + Phosphoenolpyruvate + Orthophosphate (R00199, EC 2.7.9.2). Catalysed by pyruvate, water dikinase: LTT66_30655, ppsA (LTT66_32075). Alternatively: ATP + Pyruvate + Orthophosphate <=> AMP + Phosphoenolpyruvate + Diphosphate (R00206, EC 2.7.9.1). Catalysed by pyruvate, orthophosphate dikinase: LTT66_28690.
3. Phosphoenolpyruvate <=> Oxaloacetate. Orthophosphate + Oxaloacetate <=> H2O + Phosphoenolpyruvate + CO2 (R00345, EC 4.1.1.31). Catalysed by phosphoenolpyruvate carboxylase: ppc (LTT66_01465).
* Alternative to steps 2-3: Pyruvate <=> Oxaloacetate. ATP + Pyruvate + HCO3- <=> ADP + Orthophosphate + Oxaloacetate (R00344, EC 6.4.1.1). Catalysed by pyruvate carboxylase: LTT66_23020.
4. Oxaloacetate <=> (S)-Malate. Reaction R00342 (LTT66_25315), as in step 10 of module M00009.
5. (S)-Malate <=> Fumarate. Reaction R01082 (LTT66_26885, LTT66_18690), as in step 9 of module M00009.
6. Fumarate <=> Succinate. Reaction R02164 (sdhA, LTT66_11450, LTT66_06745, LTT66_11455, sdhC), as in step 8 of module M00009.
7. Succinate <=> Succinyl-CoA. Reaction R00405 (sucD, sucC), as in step 7 of module M00009.
8. Succinyl-CoA <=> 2-Oxoglutarate. Reaction R01197 (LTT66_25325, LTT66_25320), as in the alternative to steps 4-5 of module M00009.
9. 2-Oxoglutarate <=> Isocitrate. Reaction R00267 (LTT66_06920), as in step 3 of module M00009.
10. Isocitrate <=> cis-Aconitate. Reaction R01900 (acnA), as in step 2 of module M00009.
11. cis-Aconitate <=> Citrate. Reaction R01325 (acnA), as in step 2 of module M00009.
12. Citrate <=> (3S)-Citryl-CoA. Reaction R01322.
13. (3S)-Citryl-CoA <=> Oxaloacetate + Acetyl-CoA. Reaction R00354.

Cobalamin biosynthesis, aerobic, uroporphyrinogen III => precorrin 2 => cobyrinate a,c-diamide (module M00925, partly present):
1. Uroporphyrinogen III <=> Precorrin 2. Reaction R03194 (cobA, LTT66_08780), as in step 6 of module M00846.
2. Precorrin 2 <=> Precorrin 3A. S-Adenosyl-L-methionine + Precorrin 2 <=> S-Adenosyl-L-homocysteine + Precorrin 3A + H+ (R03948, EC 2.1.1.130). Catalysed by precorrin-2 C20-methyltransferase / precorrin-3B C17-methyltransferase: cobJ (LTT66_27290).
3. Precorrin 3A <=> Precorrin 3B. Precorrin 3A + Oxygen + NADH + H+ <=> Precorrin 3B + NAD+ + H2O (R05217, EC 1.14.13.83). Catalysed by precorrin-3B synthase: cobG (LTT66_27310).
4. Precorrin 3B <=> Precorrin 4. S-Adenosyl-L-methionine + Precorrin 3B <=> S-Adenosyl-L-homocysteine + Precorrin 4 (R05180, EC 2.1.1.131). Catalysed by precorrin-2 C20-methyltransferase / precorrin-3B C17-methyltransferase: cobJ.
5. Precorrin 4 <=> Precorrin 5. S-Adenosyl-L-methionine + Precorrin 4 <=> S-Adenosyl-L-homocysteine + Precorrin 5 (R05181, EC 2.1.1.133). Catalysed by precorrin-4/cobalt-precorrin-4 C11-methyltransferase: cobM (LTT66_17010).
6. Precorrin 5 <=> Precorrin 6X. Precorrin 6X + Acetate + S-Adenosyl-L-homocysteine <=> Precorrin 5 + S-Adenosyl-L-methionine + H2O (R05219, EC 2.1.1.152). Catalysed by precorrin-6A synthase: cobF (LTT66_17135).
7. Precorrin 6X <=> Precorrin 6Y. Precorrin 6Y + NADP+ <=> Precorrin 6X + NADPH + H+ (R05150, EC 1.3.1.54). Catalysed by precorrin-6A/cobalt-precorrin-6A reductase: LTT66_27275.
8. Precorrin 6Y <=> Precorrin 8X. 2 S-Adenosyl-L-methionine + Precorrin 6Y <=> 2 S-Adenosyl-L-homocysteine + Precorrin 8X + CO2 (R05149, EC 2.1.1.132). Catalysed by precorrin-6B C5,15-methyltransferase / cobalt-precorrin-6B C5,C15-methyltransferase: cbiE (LTT66_27265).
9. Precorrin 8X <=> Hydrogenobyrinate (R05177, EC 5.4.99.61). Catalysed by precorrin-8X/cobalt-precorrin-8 methylmutase: LTT66_27295.
10. Hydrogenobyrinate <=> Hydrogenobyrinate a,c diamide. Hydrogenobyrinate + 2 L-Glutamine + 2 ATP + 2 H2O <=> Hydrogenobyrinate a,c diamide + 2 Orthophosphate + 2 L-Glutamate + 2 ADP (R05224, EC 6.3.5.9). Catalysed by cobyrinic acid a,c-diamide synthase: LTT66_23705.
11. Hydrogenobyrinate a,c diamide <=> Cob(II)yrinate a,c diamide. Hydrogenobyrinate a,c diamide + Cobalt ion + ATP + H2O <=> Cob(II)yrinate a,c diamide + Orthophosphate + ADP + H+ (R05227, EC 6.6.1.2). Catalysed by cobaltochelatase CobN: cobN (LTT66_27350).

Heme biosynthesis, plants and bacteria, glutamate => heme (module M00121, partly present):
1. L-Glutamate <=> L-Glutamyl-tRNA(Glu). tRNA(Glu) + L-Glutamate + ATP <=> L-Glutamyl-tRNA(Glu) + Diphosphate + AMP (R05578, EC 6.1.1.17). Catalysed by glutamyl-tRNA synthetase: gluQRS (LTT66_14020), gltX (LTT66_22865).
2. L-Glutamyl-tRNA(Glu) <=> (S)-4-Amino-5-oxopentanoate. Reaction R04109 (LTT66_08790), as in step 1 of module M00926.
3. (S)-4-Amino-5-oxopentanoate <=> 5-Aminolevulinate. Reaction R02272 (hemL), as in step 2 of module M00926.
4. 5-Aminolevulinate <=> Porphobilinogen. Reaction R00036 (hemB), as in step 3 of module M00926.
5. Porphobilinogen <=> Hydroxymethylbilane. Reaction R00084 (hemC), as in step 4 of module M00926.
6. Hydroxymethylbilane <=> Uroporphyrinogen III. Reaction R03165 (LTT66_20255, LTT66_08780), as in step 5 of module M00926.
7. Uroporphyrinogen III <=> Coproporphyrinogen III. Reaction R03197 (hemE), as in step 6 of module M00926.
8. Coproporphyrinogen III <=> Protoporphyrinogen IX. Reaction R03220 or R06895.
